Path2Models BMID000000141981: Reactions with no subsystem (part 3 of 3)
Organism: Bifidobacterium adolescentis (strain ATCC 15703 / DSM 20083 / NCTC 11814 / E194a)
485 reactions and 245 genes.

335. MNXR37935_i, EC 6.3.2.17
   a 5,10-methylene-tetrahydrofolate + ATP + L-glutamate <-> a 5,10-methylene-tetrahydrofolate + ADP + phosphate  (intracellular)
   Genes: MetaCyc_GHPT_1135_MONOMER

336. MNXR22215_i
   2 Fe(2+) + 2 dioxygen <-> 2 Fe(3+) + 2 superoxide  (intracellular)

337. MNXR62621_i
   H(+) + Fe(2+) + hydrogen peroxide <-> Fe(3+) + H2O + hydroxyl  (intracellular)

338. MNXR62372_i
   H(+) + 8-oxo-dGTP <-> dGTP(3-) + hydroxyl  (intracellular)

339. MNXR62371_i
   H(+) + 8-oxo-GTP <-> GTP + hydroxyl  (intracellular)

340. diphosphate phosphohydrolase, EC 3.6.1.1
   H(+) + 2 phosphate <-> diphosphate(3-) + H2O  (intracellular)
   Genes: MetaCyc_GHPT_1502_MONOMER

341. MNXR63935_i, EC 2.5.1.75
   Dimethylallyl diphosphate + polynucleotide <-> diphosphate(3-) + a tRNA containing N6-dimethylallyladenosine  (intracellular)
   Genes: MetaCyc_GHPT_1078_MONOMER

342. MNXR55353_i, EC 6.2.1.3
   diphosphate(3-) + (Z)-15-tetracosenoyl-CoA + AMP <-> CoA + ATP + nervonate  (intracellular)
   Genes: MetaCyc_GHPT_760_MONOMER or MetaCyc_GHPT_812_MONOMER or MetaCyc_GHPT_817_MONOMER or MetaCyc_GHPT_1465_MONOMER

343. RXN66-484
   pristanate + CoA + ATP <-> pristanoyl-CoA + diphosphate(3-) + AMP  (intracellular)
   Genes: MetaCyc_GHPT_760_MONOMER or MetaCyc_GHPT_812_MONOMER or MetaCyc_GHPT_817_MONOMER or MetaCyc_GHPT_1465_MONOMER

344. RXN66-480
   phytenate: C20H37O2 + ATP + CoA <-> phytenoyl-CoA: C41H68N7O17P3S + AMP + diphosphate(3-)  (intracellular)
   Genes: MetaCyc_GHPT_760_MONOMER or MetaCyc_GHPT_812_MONOMER or MetaCyc_GHPT_817_MONOMER or MetaCyc_GHPT_1465_MONOMER

345. MNXR2041_i, EC 6.2.1.2, 6.2.1.3
   diphosphate(3-) + AMP + octanoyl-CoA(4-) <-> CoA + ATP + octanoate  (intracellular)
   Genes: MetaCyc_GHPT_760_MONOMER or MetaCyc_GHPT_812_MONOMER or MetaCyc_GHPT_817_MONOMER or MetaCyc_GHPT_1465_MONOMER

346. MNXR64149_i, EC 6.2.1.-
   diphosphate(3-) + AMP + a straight chain 2,3,4-saturated fatty acyl CoA <-> CoA + ATP + a straight chain 2,3,4-saturated fatty acid  (intracellular)
   Genes: MetaCyc_GHPT_760_MONOMER or MetaCyc_GHPT_812_MONOMER or MetaCyc_GHPT_817_MONOMER or MetaCyc_GHPT_1465_MONOMER

347. MNXR2010_i, EC 6.2.1.3
   diphosphate(3-) + AMP + oleoyl-CoA(4-) <-> CoA + ATP + oleate  (intracellular)
   Genes: MetaCyc_GHPT_760_MONOMER or MetaCyc_GHPT_812_MONOMER or MetaCyc_GHPT_817_MONOMER or MetaCyc_GHPT_1465_MONOMER

348. MNXR22237_i, EC 3.1.1.1
   H2O + an all-trans-retinyl ester <-> oleate + all-trans-retinol  (intracellular)
   Genes: MetaCyc_GHPT_1646_MONOMER

349. MNXR22988_i, EC 6.2.1.3
   diphosphate(3-) + AMP + acyl-CoA <-> CoA + ATP + oleate  (intracellular)
   Genes: MetaCyc_GHPT_760_MONOMER or MetaCyc_GHPT_812_MONOMER or MetaCyc_GHPT_817_MONOMER or MetaCyc_GHPT_1465_MONOMER

350. MNXR62726_i, EC 6.2.1.3
   diphosphate(3-) + AMP + eicosapentaenoyl-CoA <-> CoA + all-cis-5,8,11,14,17-icosapentaenoate + ATP  (intracellular)
   Genes: MetaCyc_GHPT_760_MONOMER or MetaCyc_GHPT_812_MONOMER or MetaCyc_GHPT_817_MONOMER or MetaCyc_GHPT_1465_MONOMER

351. MNXR62670_i, EC 6.2.1.3
   2 H(+) + 3-oxocholest-4-en-26-oate + CoA + ATP <-> diphosphate(3-) + AMP + 3-oxocholest-4-en-26-oyl-CoA  (intracellular)
   Genes: MetaCyc_GHPT_760_MONOMER or MetaCyc_GHPT_812_MONOMER or MetaCyc_GHPT_817_MONOMER or MetaCyc_GHPT_1465_MONOMER

352. MNXR55347_i, EC 6.2.1.3
   diphosphate(3-) + AMP + α-linolenoyl-CoA <-> CoA + ATP + alpha-linolenate  (intracellular)
   Genes: MetaCyc_GHPT_760_MONOMER or MetaCyc_GHPT_812_MONOMER or MetaCyc_GHPT_817_MONOMER or MetaCyc_GHPT_1465_MONOMER

353. MNXR22341_i, EC 6.2.1.3
   diphosphate(3-) + AMP + 3-[(3aS,4S,7aS)-7a-methyl-1,5-dioxo-octahydro-1H-inden-4-yl]propanoyl-CoA <-> CoA + ATP + 9,17-dioxo-1,2,3,4,10,19-hexanorandrostan-5-oate  (intracellular)
   Genes: MetaCyc_GHPT_760_MONOMER or MetaCyc_GHPT_812_MONOMER or MetaCyc_GHPT_817_MONOMER or MetaCyc_GHPT_1465_MONOMER

354. MNXR64141_i, EC 6.2.1.-
   diphosphate(3-) + AMP + a 3-methyl-branched 2,3,4-saturated fatty acyl-CoA <-> CoA + ATP + a 3-methyl-branched 2,3,4-saturated fatty acid  (intracellular)
   Genes: MetaCyc_GHPT_760_MONOMER or MetaCyc_GHPT_812_MONOMER or MetaCyc_GHPT_817_MONOMER or MetaCyc_GHPT_1465_MONOMER

355. MNXR2015_i, EC 6.2.1.3
   diphosphate(3-) + AMP + linoleoyl-CoA(4-) <-> CoA + linoleate + ATP  (intracellular)
   Genes: MetaCyc_GHPT_760_MONOMER or MetaCyc_GHPT_812_MONOMER or MetaCyc_GHPT_817_MONOMER or MetaCyc_GHPT_1465_MONOMER

356. RXN66-483
   a 2-methyl branched 2,3,4-saturated fatty acid: + CoA + ATP <-> a 2-methyl branched 2,3,4-saturated fatty acyl-CoA: + diphosphate(3-) + AMP  (intracellular)
   Genes: MetaCyc_GHPT_760_MONOMER or MetaCyc_GHPT_812_MONOMER or MetaCyc_GHPT_817_MONOMER or MetaCyc_GHPT_1465_MONOMER

357. MNXR1994_i, EC 6.2.1.3
   caprate + CoA + ATP <-> diphosphate(3-) + AMP + decanoyl-CoA  (intracellular)
   Genes: MetaCyc_GHPT_760_MONOMER or MetaCyc_GHPT_812_MONOMER or MetaCyc_GHPT_817_MONOMER or MetaCyc_GHPT_1465_MONOMER

358. MNXR61858_i, EC 6.2.1.3
   diphosphate(3-) + AMP + a 2,3,4-saturated fatty acyl CoA <-> CoA + ATP + a 2,3,4-saturated fatty acid  (intracellular)
   Genes: MetaCyc_GHPT_760_MONOMER or MetaCyc_GHPT_812_MONOMER or MetaCyc_GHPT_817_MONOMER or MetaCyc_GHPT_1465_MONOMER

359. MNXR64197_i, EC 3.1.2.2
   H2O + a 2,3,4-saturated fatty acyl CoA <-> H(+) + CoA + a 2,3,4-saturated fatty acid  (intracellular)

360. MNXR55232_i
   2-Amino-4-hydroxy-6-hydroxymethyl-7,8-dihydropteridine diphosphate + 4-(β-D-ribofuranosyl)aminobenzene-5'-phosphate <-> 2 H(+) + diphosphate(3-) + 7,8-H2pterin-6-yl-methyl-4-(β-D-ribofuranosyl)aminobenzene 5'-phosphate  (intracellular)
   Genes: MetaCyc_GHPT_434_MONOMER

361. MNXR64198_i
   thioredoxin <-> thioredoxin disulfide + 2 e(-)  (intracellular)

362. R02508, EC 2.5.1.48
   H(+) + succinate(2-) + cystathionine <-> L-cysteine zwitterion + O-succinyl-L-homoserinate(1-)  (intracellular)
   Genes: BAD_RS02605 [BAD_0491]

363. MNXR49832_i, EC 2.8.1.7
   L-cysteine zwitterion + a [ThiI sulfur-carrier protein]-L-cysteine <-> a [ThiI sulfur-carrier protein]-S-sulfanylcysteine + L-alanine zwitterion  (intracellular)

364. MNXR24016_i
   a ThiI sulfur-carrier protein + AMP + a thiocarboxy-adenylated-[ThiS-Protein] <-> a [ThiI sulfur-carrier protein]-S-sulfanylcysteine + a carboxy-adenylated-[ThiS sulfur-carrier protein]  (intracellular)

365. MNXR22265_i
   AMP + an L-cysteine desulfurase + a thiocarboxy-adenylated-[ThiS-Protein] <-> an [L-cysteine desulfurase]-S-sulfanyl-L-cysteine + a carboxy-adenylated-[ThiS sulfur-carrier protein]  (intracellular)

366. MNXR24160_i, EC 2.8.1.7
   L-cysteine zwitterion + an L-cysteine desulfurase <-> L-alanine zwitterion + an [L-cysteine desulfurase]-S-sulfanyl-L-cysteine  (intracellular)

367. MNXR21031_i
   (5-hydroxyindol-3-yl)acetaldehyde + L-cysteine zwitterion <-> 5-hydroxyindole thiazolidine carboxylate + H2O  (intracellular)

368. MNXR61980_i, EC 2.3.1.46
   CoA + O-succinyl-L-homoserinate(1-) <-> L-homoserine zwitterion + succinyl-CoA  (intracellular)
   Genes: MetaCyc_GHPT_1491_MONOMER

369. MNXR64187_i, EC 6.2.1.5
   ADP + phosphate + succinyl-CoA <-> CoA + succinate(2-) + ATP  (intracellular)
   Genes: MetaCyc_GHPT_846_MONOMER or MetaCyc_GHPT_847_MONOMER

370. MNXR64188_i, EC 6.2.1.4
   H(+) + CoA + succinate(2-) + GTP <-> GDP(2-) + phosphate + succinyl-CoA  (intracellular)
   Genes: MetaCyc_GHPT_846_MONOMER

371. Itaconate:CoA ligase (GDP-forming), EC 6.2.1.4
   H(+) + CoA + itaconate(2-) + GTP <-> itaconyl-CoA(5-) + GDP(2-) + phosphate  (intracellular)
   Genes: MetaCyc_GHPT_846_MONOMER

372. MNXR63988_i, EC 1.17.4.-
   H2O + dGDP + an oxidized NrdH glutaredoxin-like protein <-> GDP(2-) + a reduced NrdH glutaredoxin-like protein  (intracellular)

373. MNXR62119_i, EC 1.17.4.-
   CDP + an oxidized NrdH glutaredoxin-like protein <-> H2O + dCDP + a reduced NrdH glutaredoxin-like protein  (intracellular)

374. MNXR63986_i, EC 1.17.4.-
   UDP + a reduced NrdH glutaredoxin-like protein <-> H2O + dUDP + an oxidized NrdH glutaredoxin-like protein  (intracellular)

375. MNXR63987_i, EC 1.17.4.-
   H2O + dADP + an oxidized NrdH glutaredoxin-like protein <-> ADP + a reduced NrdH glutaredoxin-like protein  (intracellular)

376. MNXR55552_i, EC 2.7.6.5
   H(+) + guanosine 3',5'-bis(diphosphate) + AMP <-> ATP + GDP(2-)  (intracellular)
   Genes: MetaCyc_GHPT_1049_MONOMER

377. citrate hydroxymutase, EC 4.2.1.3
   isocitrate(3-) <-> citrate  (intracellular)
   Genes: acnA [BAD_1052]

378. 3-isopropylmalate dehydratase, EC 4.2.1.33
   (2S)-2-isopropylmalate(2-) <-> (2R,3S)-3-isopropylmalate(2-)  (intracellular)
   Genes: leuC [BAD_0179] or leuD [BAD_0180] or MetaCyc_GHPT_187_MONOMER or MetaCyc_GHPT_188_MONOMER

379. UDP-galactose:sn-glycerol-3-phosphate 2-alpha-D-galactosyltransferase, EC 2.4.1.137
   H(+) + UDP + 2-(alpha-D-galactosyl)-sn-glycerol 3-phosphate(2-) <-> sn-glycerol 3-phosphate(2-) + UDP-alpha-D-galactose  (intracellular)
   Genes: MetaCyc_GHPT_1445_MONOMER

380. MNXR63856_i
   sn-glycerol 1-phosphate(2-) + a diacylglycerol prolipoprotein <-> a prolipoprotein + sn-glycerol 3-phosphate(2-)  (intracellular)
   Genes: MetaCyc_GHPT_830_MONOMER

381. MNXR24172_i, EC 3.2.2.1
   H2O + guanosine <-> aldehydo-D-ribose + guanine  (intracellular)

382. MNXR6175_i, EC 3.2.2.3
   H2O + uridine <-> uracil + aldehydo-D-ribose  (intracellular)

383. MNXR24255_i
   beta-D-ribose <-> aldehydo-D-ribose  (intracellular)

384. MNXR20082_i, EC 3.2.2.7
   H2O + adenosine <-> adenine + aldehydo-D-ribose  (intracellular)
   Genes: MetaCyc_GHPT_1545_MONOMER

385. MNXR5507_i, EC 3.2.2.-
   H2O + cytidine <-> aldehydo-D-ribose + cytosine  (intracellular)

386. MNXR24137_i, EC 3.2.2.27
   uracil + an AP(apurinic or apyrimidinic) site created by glycosylic bond cleavage <-> a DNA with uracil  (intracellular)
   Genes: MetaCyc_GHPT_593_MONOMER

387. MNXR63492_i, EC 2.4.1.-
   myo-inositol + D-galactosylononitol <-> 1D-4-O-methyl-myo-inositol + galactinol  (intracellular)
   Genes: MetaCyc_GHPT_1445_MONOMER

388. MNXR19366_i, EC 2.3.1.100
   CoA + O-palmitoyl-[myelin proteolipid] <-> MNXM19499_i + palmitoyl-CoA  (intracellular)
   Genes: MetaCyc_GHPT_980_MONOMER

389. MNXR48354_i, EC 5.4.99.12
   a tRNA pseudouridine38-40 <-> a tRNA uridine38-40  (intracellular)
   Genes: MetaCyc_GHPT_365_MONOMER or MetaCyc_GHPT_373_MONOMER

390. MNXR19655_i, EC 3.1.22.4
   DNA combined with exogenous DNA to form a recombinational junction <-> resolution of recombinational junction formation of two intact strands  (intracellular)
   Genes: MetaCyc_GHPT_736_MONOMER or MetaCyc_GHPT_841_MONOMER or MetaCyc_GHPT_843_MONOMER

391. MNXR24324_i, EC 3.1.13.1
   AMP + RNase II substrate with no poly-A tail <-> RNase II poly-A substrate mRNA  (intracellular)
   Genes: MetaCyc_GHPT_249_MONOMER or MetaCyc_GHPT_1417_MONOMER

392. MNXR20792_i
   (S)-4,5-dihydroxypentane-2,3-dione <-> (2S,4S)-2-methyl-2,4-dihydroxydihydrofuran-3-one  (intracellular)

393. MNXR20794_i
   H2O + (2S,4S)-2-methyl-2,4-dihydroxydihydrofuran-3-one <-> (2S,4S)-2-methyl-2,3,3,4-tetrahydroxytetrahydrofuran  (intracellular)

394. MNXR62124_i
   (S)-4,5-dihydroxypentane-2,3-dione <-> (2R,4S)-2-methyl-2,4-dihydroxydihydrofuran-3-one  (intracellular)

395. MNXR62125_i
   H2O + (2R,4S)-2-methyl-2,4-dihydroxydihydrofuran-3-one <-> (2R,4S)-2-methyltetrahydrofuran-2,3,3,4-tetrol  (intracellular)

396. MNXR63919_i
   3-trans,5-cis-tetradecadienoyl-CoA <-> 2-trans,5-cis-tetradecadienoyl-CoA  (intracellular)

397. MNXR24269_i
   H2O + 2-trans,5-cis-tetradecadienoyl-CoA <-> 3-hydroxy-5-cis-tetradecenoyl-CoA  (intracellular)

398. MNXR20373_i, EC 2.7.1.6
   H(+) + alpha-D-galactose 1-phosphate(2-) + ADP <-> ATP + alpha-D-galactose  (intracellular)
   Genes: MetaCyc_GHPT_1387_MONOMER

399. MNXR21524_i, EC 3.2.1.22
   stachyose + H2O <-> alpha-D-galactose + raffinose  (intracellular)
   Genes: MetaCyc_GHPT_1588_MONOMER or MetaCyc_GHPT_1591_MONOMER or MetaCyc_GHPT_1643_MONOMER

400. MNXR20123_i, EC 3.2.1.22
   H2O + beta-melibiose <-> beta-D-glucose + alpha-D-galactose  (intracellular)
   Genes: MetaCyc_GHPT_1588_MONOMER or MetaCyc_GHPT_1591_MONOMER or MetaCyc_GHPT_1643_MONOMER

401. MNXR63104_i, EC 3.2.1.21
   H2O + neolinustatin <-> beta-D-glucose + lotaustralin  (intracellular)
   Genes: MetaCyc_GHPT_1242_MONOMER or MetaCyc_GHPT_1340_MONOMER or MetaCyc_GHPT_1677_MONOMER

402. MNXR23025_i, EC 3.2.1.21
   H2O + cis-beta-D-glucosyl-2-hydroxycinnamate <-> beta-D-glucose + cis-2-coumarate  (intracellular)
   Genes: MetaCyc_GHPT_1242_MONOMER or MetaCyc_GHPT_1340_MONOMER or MetaCyc_GHPT_1677_MONOMER

403. MNXR63102_i, EC 3.2.1.21
   H2O + (R)-4-hydroxymandelonitrile beta-D-glucoside <-> beta-D-glucose + hydrogen cyanide + 4-hydroxybenzaldehyde  (intracellular)
   Genes: MetaCyc_GHPT_1242_MONOMER or MetaCyc_GHPT_1340_MONOMER or MetaCyc_GHPT_1677_MONOMER

404. MNXR63103_i, EC 3.2.1.21
   H2O + linustatin <-> beta-D-glucose + linamarin  (intracellular)
   Genes: MetaCyc_GHPT_1242_MONOMER or MetaCyc_GHPT_1340_MONOMER or MetaCyc_GHPT_1677_MONOMER

405. MNXR49061_i, EC 3.2.1.21
   beta-D-glucose + a non glucosylated glucose acceptor <-> beta-D-glucoside + H2O  (intracellular)
   Genes: MetaCyc_GHPT_1242_MONOMER or MetaCyc_GHPT_1245_MONOMER or MetaCyc_GHPT_1340_MONOMER or MetaCyc_GHPT_1677_MONOMER

406. 3-Ketolactose galactohydrolase, EC 3.2.1.23
   H2O + 3'-ketolactose <-> beta-D-glucose + 3-keto-beta-D-galactose  (intracellular)
   Genes: MetaCyc_GHPT_458_MONOMER or MetaCyc_GHPT_1259_MONOMER or MetaCyc_GHPT_1457_MONOMER or MetaCyc_GHPT_1458_MONOMER or MetaCyc_GHPT_1649_MONOMER or MetaCyc_GHPT_1670_MONOMER or MetaCyc_GHPT_1672_MONOMER

407. MNXR61892_i, EC 3.2.1.108, 3.2.1.23
   H2O + alpha-lactose <-> beta-D-glucose + beta-D-galactose  (intracellular)
   Genes: MetaCyc_GHPT_458_MONOMER or MetaCyc_GHPT_1259_MONOMER or MetaCyc_GHPT_1457_MONOMER or MetaCyc_GHPT_1458_MONOMER or MetaCyc_GHPT_1649_MONOMER or MetaCyc_GHPT_1670_MONOMER or MetaCyc_GHPT_1672_MONOMER

408. MNXR9813_i, EC 3.2.1.45, 3.2.1.62
   H2O + beta-D-glucosyl-(1<->1)-ceramide <-> N-acylsphingosine + beta-D-glucose  (intracellular)
   Genes: MetaCyc_GHPT_1256_MONOMER

409. MNXR22119_i, EC 3.2.1.177
   beta-D-glucose + alpha-D-xylose <-> isoprimeverose + H2O  (intracellular)
   Genes: MetaCyc_GHPT_1666_MONOMER

410. MNXR19557_i, EC 2.7.1.63
   beta-D-glucose + long chain polyphosphate <-> beta-D-glucose 6-phosphate(2-) + long chain polyphosphate  (intracellular)
   Genes: MetaCyc_GHPT_1004_MONOMER

411. MNXR20651_i, EC 2.7.4.1
   ATP + long chain polyphosphate <-> long chain polyphosphate + ADP  (intracellular)
   Genes: MetaCyc_GHPT_133_MONOMER

412. MNXR19759_i, EC 3.2.1.26
   beta-D-fructofuranose + beta-D-glucose 6-phosphate(2-) <-> sucrose 6(F)-phosphate(2-) + H2O  (intracellular)
   Genes: MetaCyc_GHPT_1197_MONOMER or MetaCyc_GHPT_1381_MONOMER

413. MNXR22117_i, EC 3.2.1.23
   H2O + XLXG xyloglucan oligosaccharide <-> beta-D-galactose + XXXG xyloglucan oligosaccharide  (intracellular)
   Genes: MetaCyc_GHPT_458_MONOMER or MetaCyc_GHPT_1259_MONOMER or MetaCyc_GHPT_1457_MONOMER or MetaCyc_GHPT_1458_MONOMER or MetaCyc_GHPT_1649_MONOMER or MetaCyc_GHPT_1670_MONOMER or MetaCyc_GHPT_1672_MONOMER

414. MNXR22118_i, EC 3.2.1.23
   2 H2O + XLLG xyloglucan oligosaccharide <-> 2 beta-D-galactose + XXXG xyloglucan oligosaccharide  (intracellular)
   Genes: MetaCyc_GHPT_458_MONOMER or MetaCyc_GHPT_1259_MONOMER or MetaCyc_GHPT_1457_MONOMER or MetaCyc_GHPT_1458_MONOMER or MetaCyc_GHPT_1649_MONOMER or MetaCyc_GHPT_1670_MONOMER or MetaCyc_GHPT_1672_MONOMER

415. MNXR22116_i, EC 3.2.1.23
   H2O + XXLG xyloglucan oligosaccharide <-> beta-D-galactose + XXXG xyloglucan oligosaccharide  (intracellular)
   Genes: MetaCyc_GHPT_458_MONOMER or MetaCyc_GHPT_1259_MONOMER or MetaCyc_GHPT_1457_MONOMER or MetaCyc_GHPT_1458_MONOMER or MetaCyc_GHPT_1649_MONOMER or MetaCyc_GHPT_1670_MONOMER or MetaCyc_GHPT_1672_MONOMER

416. MNXR61701_i, EC 3.2.1.23
   H2O + a beta-D-galactoside <-> beta-D-galactose + a non galactosylated galactose acceptor  (intracellular)
   Genes: MetaCyc_GHPT_458_MONOMER or MetaCyc_GHPT_1259_MONOMER or MetaCyc_GHPT_1457_MONOMER or MetaCyc_GHPT_1458_MONOMER or MetaCyc_GHPT_1649_MONOMER or MetaCyc_GHPT_1670_MONOMER or MetaCyc_GHPT_1672_MONOMER

417. MNXR6513_i, EC 3.2.1.-, 3.2.1.22
   H2O + raffinose <-> sucrose + alpha-D-galactose  (intracellular)
   Genes: MetaCyc_GHPT_1588_MONOMER or MetaCyc_GHPT_1591_MONOMER or MetaCyc_GHPT_1643_MONOMER

418. MNXR62547_i, EC 3.2.1.22
   A + alpha-D-galactose <-> H2O + alpha-D-galactoside  (intracellular)
   Genes: MetaCyc_GHPT_1588_MONOMER or MetaCyc_GHPT_1591_MONOMER or MetaCyc_GHPT_1643_MONOMER

419. MNXR2316_i, EC 6.3.3.2
   (6R)-5,10-methenyltetrahydrofolate + ADP + phosphate <-> (6S)-5-formyltetrahydrofolate(2-) + ATP  (intracellular)

420. beta-Lactamhydrolase, EC 3.5.2.6
   beta-lactam + H2O <-> a substituted β-amino acid  (intracellular)
   Genes: MetaCyc_GHPT_1364_MONOMER

421. MNXR63871_i
   ADP + single-stranded DNA + phosphate <-> a supercoiled duplex DNA + ATP  (intracellular)
   Genes: MetaCyc_GHPT_122_MONOMER or MetaCyc_GHPT_212_MONOMER or MetaCyc_GHPT_479_MONOMER or MetaCyc_GHPT_516_MONOMER or MetaCyc_GHPT_728_MONOMER or MetaCyc_GHPT_857_MONOMER or MetaCyc_GHPT_1010_MONOMER or MetaCyc_GHPT_1277_MONOMER or MetaCyc_GHPT_1280_MONOMER or MetaCyc_GHPT_1361_MONOMER

422. MNXR5448_i, EC 2.7.1.16
   H(+) + ADP + L-ribulose 5-phosphate(2-) <-> ATP + L-ribulose  (intracellular)

423. MNXR5440_i, EC 5.3.1.4
   L-ribulose <-> L-arabinopyranose  (intracellular)
   Genes: MetaCyc_GHPT_1466_MONOMER

424. MNXR61487_i, EC 2.1.1.63
   a DNA containing 6-O-methylguanine + peptidyl-cysteine <-> DNA (without 6-O-methylguanine) + a protein-S-methyl-L-cysteine  (intracellular)
   Genes: MetaCyc_GHPT_666_MONOMER

425. MNXR61702_i, EC 3.2.1.24
   A + alpha-D-mannose <-> H2O + alpha-D-mannoside  (intracellular)
   Genes: MetaCyc_GHPT_1288_MONOMER

426. MNXR62348_i, EC 3.4.16.4
   a peptidoglycan dimer (meso-diaminopimelate containing) + 2 H2O <-> a peptidoglycan with D,D cross-links (meso-diaminopimelate containing) + 2 D-alanine zwitterion + Undecaprenyl diphosphate  (intracellular)
   Genes: MetaCyc_GHPT_1154_MONOMER

427. MNXR62356_i, EC 3.4.16.-
   H(+) + a peptidoglycan tetramer with L,D cross-links (L-lys-D-Asn-L-Lys) + 4 D-alanine zwitterion + Undecaprenyl diphosphate <-> 2 a peptidoglycan dimer (tetrapeptide) + 3 H2O  (intracellular)

428. MNXR35070_i, EC 3.4.17.14
   D-alanine zwitterion + UDP-N-acetylmuramoyl-L-alanyl-γ-D-glutamyl-L-lysyl-D-alanine <-> UDP-N-acetylmuramoyl-L-alanyl-gamma-D-glutamyl-L-lysyl-D-alanyl-D-alanine(3-) + H2O  (intracellular)

429. MNXR26369_i, EC 6.3.2.10
   H(+) + UDP-N-acetylmuramoyl-L-alanyl-gamma-D-glutamyl-L-lysyl-D-alanyl-D-alanine(3-) + ADP + phosphate <-> ATP + D-alanyl-D-alanine + UDP-N-acetylmuramoyl-L-alanyl-D-gamma-glutamyl-L-lysine(3-)  (intracellular)
   Genes: MetaCyc_GHPT_1152_MONOMER

430. MNXR36198_i, EC 2.7.8.13
   UDP-N-acetylmuramoyl-L-alanyl-gamma-D-glutamyl-L-lysyl-D-alanyl-D-alanine(3-) + ditrans,octacis-undecaprenyl phosphate <-> undecaprenyldiphosphonato-N-acetylmuramoyl-L-alanyl-D-gamma-glutamyl-L-lysyl-D-alanyl-D-alanine + UMP(2-)  (intracellular)
   Genes: MetaCyc_GHPT_1151_MONOMER

431. MNXR62269_i, EC 2.7.8.-
   UDP-N-acetylmuramoyl-L-alanyl-D-glutamyl-6-carboxy-L-lysyl-D-alanyl-D-alanine + trans,octacis-decaprenyl phosphate <-> N-acetylmuramoyl-pentapeptide-diphospho-decaprenol + UMP(2-)  (intracellular)
   Genes: MetaCyc_GHPT_1151_MONOMER

432. MNXR62270_i, EC 2.4.1.227
   H(+) + N-acetylglucosamine--N-acetylmuramyl-(pentapeptide) pyrophosphoryl-decaprenol + UDP <-> N-acetylmuramoyl-pentapeptide-diphospho-decaprenol + UDP-N-acetyl-alpha-D-glucosamine(2-)  (intracellular)
   Genes: MetaCyc_GHPT_1148_MONOMER

433. MNXR62354_i, EC 2.4.1.227
   H(+) + N-acetylmuramoyl-L-alanyl-D-glutamyl-L-lysyl-D-alanine-diphosphoundecaprenyl-N-acetylglucosamine + UDP <-> N-acetylmuramoyl-L-alanyl-γ-D-glutamyl-L-lysyl- D-alanyl-diphosphoundecaprenol + UDP-N-acetyl-alpha-D-glucosamine(2-)  (intracellular)
   Genes: MetaCyc_GHPT_1148_MONOMER

434. MNXR37391_i, EC 2.7.8.13
   ditrans,octacis-undecaprenyl phosphate + UDP-N-acetylmuramoyl-L-alanyl-γ-D-glutamyl-L-lysyl-D-alanine <-> N-acetylmuramoyl-L-alanyl-γ-D-glutamyl-L-lysyl- D-alanyl-diphosphoundecaprenol + UMP(2-)  (intracellular)
   Genes: MetaCyc_GHPT_1151_MONOMER

435. UDP-N-acetyl-D-glucosamine:undecaprenyl-phosphate N-acetyl-D-glucosamine phosphotransferase, EC 2.7.8.33
   UDP-N-acetyl-alpha-D-glucosamine(2-) + ditrans,octacis-undecaprenyl phosphate <-> N-acetyl-D-glucosaminyldiphospho-ditrans,octacis-undecaprenol + UMP(2-)  (intracellular)
   Genes: MetaCyc_GHPT_473_MONOMER

436. MNXR21182_i
   4 H2O + 2 a peptidoglycan dimer (mycobacteria) <-> H(+) + a peptidoglycan with D,D cross-links (mycobacteria) + 4 D-alanine zwitterion + ω, mono-trans,octa-cis-decaprenyl diphosphate  (intracellular)
   Genes: MetaCyc_GHPT_1392_MONOMER

437. MNXR21372_i, EC 2.4.1.-
   H(+) + ω, mono-trans,octa-cis-decaprenyl diphosphate + a peptidoglycan dimer (mycobacteria) <-> 2 N-acetylglucosamine--N-acetylmuramyl-(pentapeptide) pyrophosphoryl-decaprenol  (intracellular)
   Genes: MetaCyc_GHPT_1392_MONOMER

438. MNXR21181_i
   4 H2O + 2 a peptidoglycan dimer (mycobacteria) <-> H(+) + a peptidoglycan with L,D cross-links (mycobacteria) + 4 D-alanine zwitterion + ω, mono-trans,octa-cis-decaprenyl diphosphate  (intracellular)

439. MNXR63920_i, EC 2.4.1.129
   H(+) + a peptidoglycan dimer (meso-diaminopimelate containing) + Undecaprenyl diphosphate <-> 2 N-acetylmuramoyl-L-alanyl-D-glutamyl-meso-2,6-diaminopimelyl-D-alanyl-D-alanine-diphosphoundecaprenyl-N-acetylglucosamine  (intracellular)
   Genes: MetaCyc_GHPT_1154_MONOMER

440. MNXR61525_i, EC 2.4.1.129
   undecaprenyldiphosphonato-N-acetyl-(N-acetylglucosaminyl)muramoyl-L-alanyl-gamma-D-glutamyl-L-lysyl-D-alanyl-D-alanine + peptidoglycan <-> peptidoglycan + Undecaprenyl diphosphate  (intracellular)
   Genes: MetaCyc_GHPT_1154_MONOMER

441. MNXR61699_i, EC 3.2.1.17
   H2O + peptidoglycan <-> N-acetyl-D-glucosamine + a peptidoglycan with cleaved N-acetyl-glucosamine  (intracellular)
   Genes: MetaCyc_GHPT_1094_MONOMER

442. 2-O-(6-phospho-alpha-D-mannosyl)-D-glycerate 6-phosphomannohydrolase, EC 3.2.1.170
   H2O + 2-O-(6-phospho-alpha-D-mannosyl)-D-glycerate <-> D-glycerate + D-mannopyranose 6-phosphate(2-)  (intracellular)
   Genes: MetaCyc_GHPT_1288_MONOMER

443. MNXR49662_i, EC 3.2.1.4
   cellodextrin <-> cellulose + H2O  (intracellular)

444. MNXR62578_i, EC 3.2.1.-
   maltotetraose <-> cellulose + H2O  (intracellular)

445. MNXR63914_i, EC 3.2.1.-
   alpha-lactose <-> beta-(1->6)-galactobiose  (intracellular)
   Genes: MetaCyc_GHPT_458_MONOMER or MetaCyc_GHPT_1259_MONOMER or MetaCyc_GHPT_1457_MONOMER or MetaCyc_GHPT_1458_MONOMER or MetaCyc_GHPT_1649_MONOMER or MetaCyc_GHPT_1670_MONOMER or MetaCyc_GHPT_1672_MONOMER

446. MNXR62606_i, EC 3.1.1.29
   H2O + Asn-tRNA(Asn) <-> 2 H(+) + L-asparagine zwitterion + tRNA(Asn)  (intracellular)
   Genes: MetaCyc_GHPT_675_MONOMER

447. MNXR61714_i, EC 3.2.1.55
   H2O + a (1->5)-α-L-arabinan oligosaccharide <-> beta-L-arabinofuranose  (intracellular)
   Genes: MetaCyc_GHPT_446_MONOMER or MetaCyc_GHPT_1253_MONOMER

448. MNXR61873_i, EC 3.1.1.29
   H2O + N-substituted aminoacyl-tRNA <-> an N-substituted amino acid + polynucleotide  (intracellular)
   Genes: MetaCyc_GHPT_675_MONOMER

449. MNXR24206_i, EC 2.7.7.-
   an insertion sequence element IS30 <-> an insertion sequence IS30 with integrated transposon  (intracellular)
   Genes: MetaCyc_GHPT_154_MONOMER or MetaCyc_GHPT_537_MONOMER or MetaCyc_GHPT_924_MONOMER or MetaCyc_GHPT_1064_MONOMER or MetaCyc_GHPT_1225_MONOMER or MetaCyc_GHPT_1423_MONOMER or MetaCyc_GHPT_1429_MONOMER or MetaCyc_GHPT_1431_MONOMER or MetaCyc_GHPT_1530_MONOMER or MetaCyc_GHPT_1667_MONOMER

450. MNXR37949_i, EC 3.2.1.177
   H2O + xylan <-> alpha-D-xylose  (intracellular)
   Genes: MetaCyc_GHPT_1666_MONOMER

451. MNXR56429_i, EC 3.1.3.3
   H(+) + serine zwitterion + phosphate <-> H(+) + O-phosphonatooxyserine(2-) + H2O  (intracellular)
   Genes: MetaCyc_GHPT_575_MONOMER

452. MNXR22021_i, EC 3.1.1.1
   H2O + salicyl-6-hydroxy-2-cyclohexene-on-oyl <-> H(+) + salicyl alcohol + 6-hydroxy-2-cyclohexen-one-carboxylate  (intracellular)
   Genes: MetaCyc_GHPT_1646_MONOMER

453. MNXR22022_i, EC 3.1.1.1
   H2O + benzyl-6-hydroxy-2-cyclohexene-on-oyl <-> H(+) + benzyl alcohol + 6-hydroxy-2-cyclohexen-one-carboxylate  (intracellular)
   Genes: MetaCyc_GHPT_1646_MONOMER

454. MNXR19809_i, EC 3.2.1.99
   a (1->5)-α-L-arabinan oligosaccharide <-> an L-arabinan + H2O  (intracellular)

455. MNXR62209_i, EC 3.1.1.1
   H2O + methyl (-)-jasmonate <-> H(+) + methanol + jasmonate  (intracellular)
   Genes: MetaCyc_GHPT_1646_MONOMER

456. MNXR21002_i, EC 3.1.1.1
   H(+) + methanol + indole-3-acetate <-> methyl indole-3-acetate + H2O  (intracellular)
   Genes: MetaCyc_GHPT_1646_MONOMER

457. MNXR24752_i, EC 3.1.1.1
   H(+) + methanol + salicylate <-> methyl salicylate + H2O  (intracellular)
   Genes: MetaCyc_GHPT_1646_MONOMER

458. MNXR19906_i, EC 3.4.21.88
   cleaved repressor LexA <-> repressor LexA  (intracellular)
   Genes: MetaCyc_GHPT_1162_MONOMER

459. MNXR49579_i, EC 3.2.1.-
   H2O + xyloglucan <-> a xyloglucan cellotetraose  (intracellular)

460. 4-hydroxy-3-methoxycinnamoyl-sugar hydrolase, EC 3.1.1.73
   2 H(+) + Polysaccharide + ferulate <-> feruloyl-polysaccharide + H2O  (intracellular)

461. RXN-14006
   S-methyl-5-thio-D-ribulose 1-phosphate(2-) <-> 1-methylthio-xylulose 5-phosphate: C6H11O7PS  (intracellular)

462. MNXR32942_i, EC 5.3.1.5
   aldehydo-D-xylose <-> D-xylulose  (intracellular)
   Genes: MetaCyc_GHPT_445_MONOMER

463. MNXR5372_i, EC 2.7.1.17
   H(+) + D-xylulose 5-phosphate(2-) + ADP <-> ATP + D-xylulose  (intracellular)
   Genes: MetaCyc_GHPT_455_MONOMER

464. MNXR63859_i, EC 3.1.11.5
   double-stranded DNA <-> a 5'-phosphooligonucleotide  (intracellular)
   Genes: MetaCyc_GHPT_58_MONOMER

465. MNXR23435_i, EC 3.1.3.1
   ethanol + phosphate <-> ethyl phosphate(2-) + H2O  (intracellular)
   Genes: MetaCyc_GHPT_1612_MONOMER

466. MNXR61727_i, EC 3.2.1.8
   H2O + a (1→4)-β-D-xylan <-> xylotetraose  (intracellular)
   Genes: MetaCyc_GHPT_315_MONOMER or MetaCyc_GHPT_1590_MONOMER

467. MNXR61705_i, EC 3.2.1.37
   H2O + xylotetraose <-> beta-D-xylose  (intracellular)
   Genes: MetaCyc_GHPT_1251_MONOMER

468. MNXR61726_i, EC 3.2.1.78
   H2O + mannan <-> mannotetraose  (intracellular)
   Genes: MetaCyc_GHPT_1077_MONOMER

469. MNXR24194_i, EC 5.99.1.-
   a DNA segment <-> a DNA segment in reverse orientation  (intracellular)
   Genes: MetaCyc_GHPT_1071_MONOMER

470. MNXR20567_i, EC 2.7.1.59
   H(+) + N-acetyl-D-glucosamine 6-phosphate + ADP <-> N-acetyl-beta-D-glucosamine + ATP  (intracellular)

471. MNXR61623_i, EC 2.8.3.9
   acetoacetate + butanoyl-CoA <-> butyrate + acetoacetyl-CoA  (intracellular)

472. MNXR61838_i, EC 5.99.1.3
   ATP + double-stranded DNA <-> a negatively supercoiled DNA + ADP + phosphate  (intracellular)
   Genes: MetaCyc_GHPT_5_MONOMER or MetaCyc_GHPT_6_MONOMER or MetaCyc_GHPT_1057_MONOMER

473. MNXR20040_i, EC 5.99.1.2
   a negatively supercoiled DNA <-> a relaxed DNA  (intracellular)
   Genes: MetaCyc_GHPT_167_MONOMER or MetaCyc_GHPT_1054_MONOMER

474. MNXR63873_i, EC 2.7.7.-
   single-stranded DNA <-> a short RNA Segment  (intracellular)
   Genes: MetaCyc_GHPT_522_MONOMER

475. MNXR20028_i, EC 4.2.99.18
   a 3'-terminal unsaturated sugar + a 5'-phosphopolynucleotide <-> a DNA containing abasic site  (intracellular)
   Genes: MetaCyc_GHPT_1506_MONOMER

476. MNXR49336_i, EC 5.2.1.8
   peptidylproline (ω = 180) <-> peptidylproline (ω = 0)  (intracellular)
   Genes: MetaCyc_GHPT_684_MONOMER or MetaCyc_GHPT_1048_MONOMER or MetaCyc_GHPT_1481_MONOMER

477. MNXR63918_i, EC 3.1.2.-
   H2O + 3-trans,5-cis-tetradecadienoyl-CoA <-> H(+) + CoA + 3-trans,5-cis-tetradecadienoate  (intracellular)
   Genes: MetaCyc_GHPT_437_MONOMER

478. Acyl-CoA hydrolase, EC 3.1.2.18, 3.1.2.19, 3.1.2.20
   H2O + acyl-CoA <-> H(+) + CoA + fatty acid anion  (intracellular)
   Genes: MetaCyc_GHPT_437_MONOMER

479. MNXR20037_i, EC 5.3.3.14
   a cis-Δ3-decenoyl-[acp] <-> a trans-Δ2-decenoyl-[acp]  (intracellular)

480. BIOMASS_REACTION
   glycine + L-tyrosine zwitterion + L-aspartate(1-) + L-lysinium(1+) + L-threonine zwitterion + L-isoleucine zwitterion + L-leucine zwitterion + L-valine zwitterion + L-argininium(1+) + L-asparagine zwitterion + glutamate(1-) + L-glutamine zwitterion + L-proline + L-histidine zwitterion + L-alanine zwitterion + L-serine + L-cysteine zwitterion + L-methionine zwitterion + L-phenylalanine + L-tryptophan zwitterion + AMP + GMP(3-) + CMP + UMP(2-) + dAMP + dGMP(2-) + dCMP(2-) + dTMP + glycogen + ATP -> ADP + phosphate + biomass  (biomass)

481. MNXR63848_i, EC 3.2.1.26
   H2O + beta-D-fructofuranoside <-> beta-D-fructofuranose + beta-D-fructofuranoside  (intracellular)
   Genes: MetaCyc_GHPT_1197_MONOMER or MetaCyc_GHPT_1381_MONOMER

482. Phosphoprotein phosphohydrolase, EC 3.1.3.16
   H2O + a phosphoprotein <-> protein polypeptide chain + phosphate  (intracellular)
   Genes: MetaCyc_GHPT_45_MONOMER or MetaCyc_GHPT_1371_MONOMER

483. ATP:protein phosphotransferase, EC 2.7.1.13, 2.7.11.1, 2.7.11.10, 2.7.11.11, 2.7.11.12, 2.7.11.13, 2.7.11.17, 2.7.11.21, 2.7.11.22, 2.7.11.24, 2.7.11.25, 2.7.11.30, 2.7.11.8, 2.7.11.9, 2.7.12.1, 2.7.12.2
   ATP + protein polypeptide chain <-> a phosphoprotein + ADP  (intracellular)
   Genes: MetaCyc_GHPT_41_MONOMER or MetaCyc_GHPT_42_MONOMER or MetaCyc_GHPT_149_MONOMER or MetaCyc_GHPT_231_MONOMER or MetaCyc_GHPT_1061_MONOMER or MetaCyc_GHPT_1339_MONOMER or MetaCyc_GHPT_1366_MONOMER

484. MNXR19827_i, EC 3.4.11.-, 3.4.11.2, 3.4.21.-
   polypeptide <-> 2 polypeptide  (intracellular)
   Genes: MetaCyc_GHPT_1351_MONOMER

485. MNXR15570_i, EC 5.3.3.-
   2-oxohept-3-enedioate <-> 2-oxohept-3-enedioate  (intracellular)
   Genes: MetaCyc_GHPT_1523_MONOMER